A KEGG organism pathway
Organism: Leptospira santarosai (Prokaryotes > Bacteria > Spirochaetota > Leptospira)
Projected from a reference pathway through KEGG orthologs, so not all of it need apply to this organism.

[Reaction sequence 1]
1) Cob(II)yrinate a,c diamide => Adenosyl cobyrinate a,c diamide. 2 ATP + 2 Cob(II)yrinate a,c diamide + [Reduced NADPH---hemoprotein reductase] <=> 2 Triphosphate + 2 Adenosyl cobyrinate a,c diamide + [Oxidized NADPH---hemoprotein reductase] (R12184, EC 2.5.1.17). Catalysed by cob(I)alamin adenosyltransferase: LSS_10818; cob(I)alamin adenosyltransferase: LSS_07149.
2) Adenosyl cobyrinate a,c diamide => Adenosyl cobyrinate hexaamide. Adenosyl cobyrinate a,c diamide + 4 L-Glutamine + 4 ATP + 4 H2O <=> Adenosyl cobyrinate hexaamide + 4 L-Glutamate + 4 Orthophosphate + 4 ADP (R05225, EC 6.3.5.10). Catalysed by adenosylcobyric acid synthase: LSS_07129.
3) Adenosyl cobyrinate hexaamide => Adenosyl cobinamide. ATP + Adenosyl cobyrinate hexaamide + (R)-1-Aminopropan-2-ol <=> ADP + Orthophosphate + Adenosyl cobinamide (R07302, EC 6.3.1.10). Catalysed by adenosylcobinamide-phosphate synthase: LSS_07124.
4) Adenosyl cobinamide => Adenosyl cobinamide phosphate. Adenosyl cobinamide + ATP <=> Adenosyl cobinamide phosphate + ADP (R05221, EC 2.7.1.156). Catalysed by adenosylcobinamide kinase / adenosylcobinamide-phosphate guanylyltransferase: LSS_07134. Alternatively: Adenosyl cobinamide + GTP <=> Adenosyl cobinamide phosphate + GDP (R06558, EC 2.7.1.156). Catalysed by adenosylcobinamide kinase / adenosylcobinamide-phosphate guanylyltransferase: LSS_07134.
Alternative to steps 3-4: Adenosyl cobyrinate hexaamide => Adenosyl cobinamide phosphate. Adenosyl cobyrinate hexaamide + D-1-Aminopropan-2-ol O-phosphate + ATP <=> Adenosyl cobinamide phosphate + ADP + Orthophosphate (R06529, EC 6.3.1.10). Catalysed by adenosylcobinamide-phosphate synthase: LSS_07124.
5) Adenosyl cobinamide phosphate => Adenosine-GDP-cobinamide. Adenosyl cobinamide phosphate + GTP <=> Adenosine-GDP-cobinamide + Diphosphate (R05222, EC 2.7.7.62). Catalysed by adenosylcobinamide kinase / adenosylcobinamide-phosphate guanylyltransferase: LSS_07134.
6) New starting compound: Dimethylbenzimidazole => N1-(5-Phospho-alpha-D-ribosyl)-5,6-dimethylbenzimidazole. Nicotinate D-ribonucleotide + Dimethylbenzimidazole <=> Nicotinate + N1-(5-Phospho-alpha-D-ribosyl)-5,6-dimethylbenzimidazole + H+ (R04148, EC 2.4.2.21). Catalysed by nicotinate-nucleotide--dimethylbenzimidazole phosphoribosyltransferase: LSS_08154.
7) N1-(5-Phospho-alpha-D-ribosyl)-5,6-dimethylbenzimidazole => alpha-Ribazole. N1-(5-Phospho-alpha-D-ribosyl)-5,6-dimethylbenzimidazole + H2O <=> alpha-Ribazole + Orthophosphate (R04594, EC 3.1.3.73). Catalysed by alpha-ribazole phosphatase: LSS_08164.
8) Adenosine-GDP-cobinamide + alpha-Ribazole => Cobamide coenzyme. Cobamide coenzyme + GMP <=> Adenosine-GDP-cobinamide + alpha-Ribazole (R05223, EC 2.7.8.26). Catalysed by adenosylcobinamide-GDP ribazoletransferase: LSS_08159.

[Reaction sequence 2]
1) UMP <=> UDP. ATP + UMP <=> ADP + UDP (R00158, EC 2.7.4.22). Catalysed by uridylate kinase: pyrH (LSS_14049).
2) UDP <=> UTP. ATP + UDP <=> ADP + UTP (R00156, EC 2.7.4.6). Catalysed by nucleoside-diphosphate kinase: LSS_06280.
3) UTP => CTP. ATP + UTP + Ammonia <=> ADP + Orthophosphate + CTP (R00571, EC 6.3.4.2). Catalysed by CTP synthase: pyrG (LSS_10853). Alternatively: ATP + UTP + L-Glutamine + H2O <=> ADP + Orthophosphate + CTP + L-Glutamate (R00573, EC 6.3.4.2). Catalysed by CTP synthase: pyrG.
4) CTP <=> CDP. ATP + CDP <=> ADP + CTP (R00570, EC 2.7.4.6). Catalysed by nucleoside-diphosphate kinase: LSS_06280.

[Reaction sequence 3]
1) L-Aspartate => Iminoaspartate. L-Aspartate + Oxygen <=> Iminoaspartate + Hydrogen peroxide (R00481, EC 1.4.3.16). Catalysed by L-aspartate oxidase: LSS_02414.
2) Iminoaspartate => Quinolinate. Quinolinate + 2 H2O + Orthophosphate <=> Iminoaspartate + Glycerone phosphate (R04292, EC 2.5.1.72). Catalysed by quinolinate synthase: LSS_11395.
3) Quinolinate => Nicotinate D-ribonucleotide. Nicotinate D-ribonucleotide + Diphosphate + CO2 <=> Quinolinate + 5-Phospho-alpha-D-ribose 1-diphosphate (R03348, EC 2.4.2.19). Catalysed by nicotinate-nucleotide pyrophosphorylase (carboxylating): LSS_17155.
4) Nicotinate D-ribonucleotide => Deamino-NAD+. ATP + Nicotinate D-ribonucleotide <=> Diphosphate + Deamino-NAD+ (R03005, EC 2.7.7.18). Catalysed by nicotinate-nucleotide adenylyltransferase: LSS_03509.
5) Deamino-NAD+ => NAD+. ATP + Deamino-NAD+ + L-Glutamine + H2O <=> AMP + Diphosphate + NAD+ + L-Glutamate (R00257, EC 6.3.5.1). Catalysed by NAD+ synthase (glutamine-hydrolysing): LSS_02027.

[Reaction sequence 4]
1) L-Valine <=> 3-Methyl-2-oxobutanoic acid. L-Valine + 2-Oxoglutarate <=> 3-Methyl-2-oxobutanoic acid + L-Glutamate (R01214, EC 2.6.1.42). Catalysed by branched-chain amino acid aminotransferase: LSS_15386.
2) 3-Methyl-2-oxobutanoic acid => 2-Dehydropantoate. 5,10-Methylenetetrahydrofolate + 3-Methyl-2-oxobutanoic acid + H2O <=> Tetrahydrofolate + 2-Dehydropantoate (R01226, EC 2.1.2.11). Catalysed by 3-methyl-2-oxobutanoate hydroxymethyltransferase: LSS_09608, LSS_11225.
3) 2-Dehydropantoate => (R)-Pantoate. (R)-Pantoate + NADP+ <=> 2-Dehydropantoate + NADPH + H+ (R02472, EC 1.1.1.169). Catalysed by 2-dehydropantoate 2-reductase: LSS_10228.
4) New starting compound: L-Aspartate => beta-Alanine. L-Aspartate <=> beta-Alanine + CO2 (R00489, EC 4.1.1.11). Catalysed by aspartate 1-decarboxylase: LSS_10083.
5) (R)-Pantoate + beta-Alanine => Pantothenate. ATP + (R)-Pantoate + beta-Alanine <=> AMP + Diphosphate + Pantothenate (R02473, EC 6.3.2.1). Catalysed by pantoate--beta-alanine ligase: LSS_11930.

[Reaction sequence 5]
1) Pantothenate => D-4'-Phosphopantothenate. ATP + Pantothenate <=> ADP + D-4'-Phosphopantothenate (R03018, EC 2.7.1.33). Catalysed by type III pantothenate kinase: LSS_18693.
2) D-4'-Phosphopantothenate => (R)-4'-Phosphopantothenoyl-L-cysteine. CTP + D-4'-Phosphopantothenate + L-Cysteine <=> CMP + Diphosphate + (R)-4'-Phosphopantothenoyl-L-cysteine (R04231, EC 6.3.2.5). Catalysed by phosphopantothenate---cysteine ligase (CTP): LSS_13024.
3) (R)-4'-Phosphopantothenoyl-L-cysteine => Pantetheine 4'-phosphate. (R)-4'-Phosphopantothenoyl-L-cysteine <=> Pantetheine 4'-phosphate + CO2 (R03269, EC 4.1.1.36). Catalysed by phosphopantothenoylcysteine decarboxylase: LSS_13034.
4) Pantetheine 4'-phosphate => Dephospho-CoA. ATP + Pantetheine 4'-phosphate <=> Diphosphate + Dephospho-CoA (R03035, EC 2.7.7.3). Catalysed by pantetheine-phosphate adenylyltransferase: LSS_06275.
5) Dephospho-CoA => CoA. ATP + Dephospho-CoA <=> ADP + CoA (R00130, EC 2.7.1.24). Catalysed by dephospho-CoA kinase: coaE (LSS_07099).

[Reaction sequence 6]
1) Pimeloyl-[acyl-carrier protein] => 8-Amino-7-oxononanoate. Pimeloyl-[acyl-carrier protein] + L-Alanine <=> 8-Amino-7-oxononanoate + Acyl-carrier protein + CO2 (R10124, EC 2.3.1.47). Catalysed by 8-amino-7-oxononanoate synthase: LSS_09484.
2) New starting compound: Pimeloyl-CoA => 8-Amino-7-oxononanoate. Pimeloyl-CoA + L-Alanine <=> 8-Amino-7-oxononanoate + CoA + CO2 (R03210, EC 2.3.1.47). Catalysed by 8-amino-7-oxononanoate synthase: LSS_09484.
3) 8-Amino-7-oxononanoate => 7,8-Diaminononanoate. S-Adenosyl-L-methionine + 8-Amino-7-oxononanoate <=> S-Adenosyl-4-methylthio-2-oxobutanoate + 7,8-Diaminononanoate (R03231, EC 2.6.1.62). Catalysed by adenosylmethionine---8-amino-7-oxononanoate aminotransferase: LSS_09494.
4) 7,8-Diaminononanoate => Dethiobiotin. ATP + 7,8-Diaminononanoate + CO2 <=> ADP + Orthophosphate + Dethiobiotin (R03182, EC 6.3.3.3). Catalysed by dethiobiotin synthetase: LSS_09489.
5) Dethiobiotin => Biotin. Dethiobiotin + Sulfur donor + 2 S-Adenosyl-L-methionine + 2 e- + 2 H+ <=> Biotin + 2 L-Methionine + 2 5'-Deoxyadenosine (R01078, EC 2.8.1.6). Catalysed by biotin synthase: LSS_09499.

[Reaction sequence 7]
1) IMP => N6-(1,2-Dicarboxyethyl)-AMP. GTP + IMP + L-Aspartate <=> GDP + Orthophosphate + N6-(1,2-Dicarboxyethyl)-AMP (R01135, EC 6.3.4.4). Catalysed by adenylosuccinate synthase: LSS_01054.
2) N6-(1,2-Dicarboxyethyl)-AMP => AMP. N6-(1,2-Dicarboxyethyl)-AMP <=> Fumarate + AMP (R01083, EC 4.3.2.2). Catalysed by adenylosuccinate lyase: LSS_17180.
3) AMP => ADP. ATP + AMP <=> 2 ADP (R00127, EC 2.7.4.3). Catalysed by adenylate kinase: LSS_00650.
4) ADP => ATP. ATP + NDP <=> ADP + Nucleoside triphosphate (R00331, EC 2.7.4.6). Catalysed by nucleoside-diphosphate kinase: LSS_06280.

[Reaction sequence 8]
1) Octanoyl-[acp] => [Lipoyl-carrier protein E2]-N6-octanoyl-L-lysine. Octanoyl-[acp] + Lipoyl-carrier protein E2 <=> [Lipoyl-carrier protein E2]-N6-octanoyl-L-lysine + Acyl-carrier protein (R12427, EC 2.3.1.181). Catalysed by lipoyl(octanoyl) transferase: LSS_10073.
2) [Lipoyl-carrier protein E2]-N6-octanoyl-L-lysine => Enzyme N6-(dihydrolipoyl)lysine. [Lipoyl-carrier protein E2]-N6-octanoyl-L-lysine + [Fe-S] cluster scaffold protein carrying a [4Fe-4S]2+ cluster + 2 S-Adenosyl-L-methionine + 2 Reduced [2Fe-2S] ferredoxin + 8 H+ <=> Enzyme N6-(dihydrolipoyl)lysine + [Fe-S] cluster scaffold protein + 2 Hydrogen sulfide + 4 Fe2+ + 2 L-Methionine + 2 5'-Deoxyadenosine + 2 Oxidized [2Fe-2S] ferredoxin (R12423, EC 2.8.1.8). Catalysed by lipoyl synthase: LSS_12629.
3) From the substrate of step 1: Octanoyl-[acp] => [Glycine cleavage system H]-N6-octanoyl-L-lysine. Octanoyl-[acp] + Glycine cleavage system H <=> [Glycine cleavage system H]-N6-octanoyl-L-lysine + Acyl-carrier protein (R12428, EC 2.3.1.181). Catalysed by lipoyl(octanoyl) transferase: LSS_10073.
4) [Glycine cleavage system H]-N6-octanoyl-L-lysine => Dihydrolipoylprotein. [Glycine cleavage system H]-N6-octanoyl-L-lysine + [Fe-S] cluster scaffold protein carrying a [4Fe-4S]2+ cluster + 2 S-Adenosyl-L-methionine + 2 Reduced [2Fe-2S] ferredoxin + 8 H+ <=> Dihydrolipoylprotein + [Fe-S] cluster scaffold protein + 2 Hydrogen sulfide + 4 Fe2+ + 2 L-Methionine + 2 5'-Deoxyadenosine + 2 Oxidized [2Fe-2S] ferredoxin (R12424, EC 2.8.1.8). Catalysed by lipoyl synthase: LSS_12629.

[Reaction sequence 9 (genes listed for only part of it)]
1) Uroporphyrinogen III => Precorrin 2. 2 S-Adenosyl-L-methionine + Uroporphyrinogen III <=> 2 S-Adenosyl-L-homocysteine + Precorrin 2 (R03194, EC 2.1.1.107). Catalysed by uroporphyrin-III C-methyltransferase: LSS_08239.
2) Precorrin 2 => Sirohydrochlorin. Precorrin 2 + NAD+ <=> Sirohydrochlorin + NADH + H+ (R03947, EC 1.3.1.76). Catalysed by precorrin-2 dehydrogenase: LSS_08234.
3) Sirohydrochlorin => Cobalt-sirohydrochlorin. Sirohydrochlorin + Cobalt ion <=> Cobalt-sirohydrochlorin + 2 H+ (R05807, EC 4.99.1.3). Catalysed by sirohydrochlorin cobaltochelatase: LSS_23315.
4) Cobalt-sirohydrochlorin => Cobalt-factor III. Cobalt-sirohydrochlorin + S-Adenosyl-L-methionine <=> Cobalt-factor III + S-Adenosyl-L-homocysteine (R05808, EC 2.1.1.151). Catalysed by precorrin-2/cobalt-factor-2 C20-methyltransferase: LSS_07169.
5) Cobalt-factor III => Cobalt-precorrin 4. S-Adenosyl-L-methionine + Cobalt-factor III + Reduced acceptor <=> S-Adenosyl-L-homocysteine + Cobalt-precorrin 4 + Acceptor (R11580, EC 2.1.1.272). Catalysed by precorrin-3B C17-methyltransferase / cobalt-factor III methyltransferase: LSS_07159.
6) Cobalt-precorrin 4 => Cobalt-precorrin 5A. Cobalt-precorrin 4 + S-Adenosyl-L-methionine <=> Cobalt-precorrin 5A + S-Adenosyl-L-homocysteine (R05810, EC 2.1.1.271). Catalysed by precorrin-4/cobalt-precorrin-4 C11-methyltransferase: LSS_07154.
7) Cobalt-precorrin 5A => Cobalt-precorrin 5B. Cobalt-precorrin 5A + H2O <=> Cobalt-precorrin 5B + Acetaldehyde (R07772, EC 3.7.1.12). Catalysed by cobalt-precorrin 5A hydrolase: LSS_07164.
8) Cobalt-precorrin 5B => Cobalt-precorrin 6. Cobalt-precorrin 5B + S-Adenosyl-L-methionine <=> Cobalt-precorrin 6 + S-Adenosyl-L-homocysteine (R07773, EC 2.1.1.195). Catalysed by cobalt-precorrin-5B (C1)-methyltransferase: LSS_07184.
9) Cobalt-precorrin 6 => Cobalt-dihydro-precorrin 6. Reaction R05812. No gene is listed for this step.
10) Cobalt-dihydro-precorrin 6 => Cobalt-precorrin 7. Cobalt-dihydro-precorrin 6 + S-Adenosyl-L-methionine <=> Cobalt-precorrin 7 + S-Adenosyl-L-homocysteine + CO2 (R07774, EC 2.1.1.196). Catalysed by precorrin-6B C5,15-methyltransferase / cobalt-precorrin-6B C5,C15-methyltransferase: LSS_07174.
11) Cobalt-precorrin 7 => Cobalt-precorrin 8. Cobalt-precorrin 7 + S-Adenosyl-L-methionine <=> Cobalt-precorrin 8 + S-Adenosyl-L-homocysteine (R07775, EC 2.1.1.289). Catalysed by precorrin-6B C5,15-methyltransferase / cobalt-precorrin-6B C5,C15-methyltransferase: LSS_07174.
12) Cobalt-precorrin 8 <=> Cobyrinate (R05814, EC 5.4.99.60). Catalysed by precorrin-8X/cobalt-precorrin-8 methylmutase: LSS_07179.
13) Cobyrinate => Cob(II)yrinate a,c diamide. Cobyrinate + 2 L-Glutamine + 2 ATP + 2 H2O <=> Cob(II)yrinate a,c diamide + 2 L-Glutamate + 2 ADP + 2 Orthophosphate (R05815, EC 6.3.5.11). Catalysed by cobyrinic acid a,c-diamide synthase: LSS_07144.

[Reaction sequence 10 (genes listed for only part of it)]
1) L-Glutamate => L-Glutamyl-tRNA(Glu). tRNA(Glu) + L-Glutamate + ATP <=> L-Glutamyl-tRNA(Glu) + Diphosphate + AMP (R05578, EC 6.1.1.17, 6.1.1.24). Catalysed by glutamyl-tRNA synthetase: LSS_08084.
2) L-Glutamyl-tRNA(Glu) => (S)-4-Amino-5-oxopentanoate. L-Glutamyl-tRNA(Glu) + NADPH + H+ <=> (S)-4-Amino-5-oxopentanoate + tRNA(Glu) + NADP+ (R04109, EC 1.2.1.70). Catalysed by glutamyl-tRNA reductase: LSS_08604.
3) (S)-4-Amino-5-oxopentanoate => 5-Aminolevulinate. 5-Aminolevulinate <=> (S)-4-Amino-5-oxopentanoate (R02272, EC 5.4.3.8). Catalysed by glutamate-1-semialdehyde 2,1-aminomutase: LSS_08589.
4) 5-Aminolevulinate => Porphobilinogen. 2 5-Aminolevulinate <=> Porphobilinogen + 2 H2O (R00036, EC 4.2.1.24). Catalysed by porphobilinogen synthase: LSS_08594.
5) Porphobilinogen => Hydroxymethylbilane. 4 Porphobilinogen + H2O <=> Hydroxymethylbilane + 4 Ammonia (R00084, EC 2.5.1.61). Catalysed by hydroxymethylbilane synthase: LSS_08599.
6) Hydroxymethylbilane => Uroporphyrinogen III. Reaction R03165. No gene is listed for this step.
7) Uroporphyrinogen III => Coproporphyrinogen III. Uroporphyrinogen III <=> Coproporphyrinogen III + 4 CO2 (R03197, EC 4.1.1.37). Catalysed by uroporphyrinogen decarboxylase: LSS_08574.
8) Coproporphyrinogen III => Protoporphyrinogen IX. Coproporphyrinogen III + 2 S-Adenosyl-L-methionine <=> Protoporphyrinogen IX + 2 CO2 + 2 L-Methionine + 2 5'-Deoxyadenosine (R06895, EC 1.3.98.3). Catalysed by oxygen-independent coproporphyrinogen III oxidase: LSS_08569.
9) Protoporphyrinogen IX => Protoporphyrin. Protoporphyrinogen IX + 3 Oxygen <=> Protoporphyrin + 3 Hydrogen peroxide (R03222, EC 1.3.3.4). Catalysed by protoporphyrinogen/coproporphyrinogen III oxidase: LSS_08559.
10) Protoporphyrin => Heme. Protoporphyrin + Fe2+ <=> Heme + 2 H+ (R00310, EC 4.98.1.1). Catalysed by protoporphyrin/coproporphyrin ferrochelatase: LSS_08554.

[Reaction sequence 11 (genes listed for only part of it)]
1) GTP => 2,5-Diamino-6-(5-phospho-D-ribosylamino)pyrimidin-4(3H)-one. GTP + 4 H2O <=> Formate + 2,5-Diamino-6-(5-phospho-D-ribosylamino)pyrimidin-4(3H)-one + 2 Orthophosphate (R00425, EC 3.5.4.25). Catalysed by 3,4-dihydroxy 2-butanone 4-phosphate synthase / GTP cyclohydrolase II: LSS_13839.
2) 2,5-Diamino-6-(5-phospho-D-ribosylamino)pyrimidin-4(3H)-one => 5-Amino-6-(5'-phosphoribosylamino)uracil. 2,5-Diamino-6-(5-phospho-D-ribosylamino)pyrimidin-4(3H)-one + H2O <=> 5-Amino-6-(5'-phosphoribosylamino)uracil + Ammonia (R03459, EC 3.5.4.26). Catalysed by diaminohydroxyphosphoribosylaminopyrimidine deaminase / 5-amino-6-(5-phosphoribosylamino)uracil reductase: LSS_13829.
3) 5-Amino-6-(5'-phosphoribosylamino)uracil => 5-Amino-6-(5'-phospho-D-ribitylamino)uracil. 5-Amino-6-(5'-phospho-D-ribitylamino)uracil + NADP+ <=> 5-Amino-6-(5'-phosphoribosylamino)uracil + NADPH + H+ (R03458, EC 1.1.1.193). Catalysed by diaminohydroxyphosphoribosylaminopyrimidine deaminase / 5-amino-6-(5-phosphoribosylamino)uracil reductase: LSS_13829.
4) 5-Amino-6-(5'-phospho-D-ribitylamino)uracil => 5-Amino-6-(1-D-ribitylamino)uracil. Reaction R07280. No gene is listed for this step.
5) New starting compound: D-Ribulose 5-phosphate => L-3,4-Dihydroxybutan-2-one 4-phosphate. D-Ribulose 5-phosphate <=> L-3,4-Dihydroxybutan-2-one 4-phosphate + Formate (R07281, EC 4.1.99.12). Catalysed by 3,4-dihydroxy 2-butanone 4-phosphate synthase / GTP cyclohydrolase II: LSS_13839.
6) 5-Amino-6-(1-D-ribitylamino)uracil + L-3,4-Dihydroxybutan-2-one 4-phosphate => 6,7-Dimethyl-8-(D-ribityl)lumazine. 5-Amino-6-(1-D-ribitylamino)uracil + L-3,4-Dihydroxybutan-2-one 4-phosphate <=> 6,7-Dimethyl-8-(D-ribityl)lumazine + 2 H2O + Orthophosphate (R04457, EC 2.5.1.78). Catalysed by 6,7-dimethyl-8-ribityllumazine synthase: ribH (LSS_03624).
7) 6,7-Dimethyl-8-(D-ribityl)lumazine => Riboflavin. 2 6,7-Dimethyl-8-(D-ribityl)lumazine <=> Riboflavin + 5-Amino-6-(1-D-ribitylamino)uracil (R00066, EC 2.5.1.9). Catalysed by riboflavin synthase: LSS_13834.
8) Riboflavin => FMN. ATP + Riboflavin <=> ADP + FMN (R00549, EC 2.7.1.26). Catalysed by riboflavin kinase / FMN adenylyltransferase: LSS_07044.
9) FMN => FAD. ATP + FMN <=> Diphosphate + FAD (R00161, EC 2.7.7.2). Catalysed by riboflavin kinase / FMN adenylyltransferase: LSS_07044.

[Reaction sequence 12 (genes listed for only part of it)]
1) L-Glutamyl-tRNA(Glu) => (S)-4-Amino-5-oxopentanoate. Reaction R04109 (LSS_08604), as in step 2 of reaction sequence 10.
2) (S)-4-Amino-5-oxopentanoate => 5-Aminolevulinate. Reaction R02272 (LSS_08589), as in step 3 of reaction sequence 10.
3) 5-Aminolevulinate => Porphobilinogen. Reaction R00036 (LSS_08594), as in step 4 of reaction sequence 10.
4) Porphobilinogen => Hydroxymethylbilane. Reaction R00084 (LSS_08599), as in step 5 of reaction sequence 10.
5) Hydroxymethylbilane => Uroporphyrinogen III. Reaction R03165. No gene is listed for this step.
6) Uroporphyrinogen III => Coproporphyrinogen III. Reaction R03197 (LSS_08574), as in step 7 of reaction sequence 10.
7) Coproporphyrinogen III => Coproporphyrin III. Coproporphyrinogen III + 3 Oxygen <=> Coproporphyrin III + 3 Hydrogen peroxide (R04178, EC 1.3.3.15). Catalysed by protoporphyrinogen/coproporphyrinogen III oxidase: LSS_08559.
8) Coproporphyrin III => Fe-coproporphyrin III. Fe-coproporphyrin III + 2 H+ <=> Coproporphyrin III + Fe2+ (R11329, EC 4.99.1.9). Catalysed by protoporphyrin/coproporphyrin ferrochelatase: LSS_08554.
9) Fe-coproporphyrin III => Heme. Reaction R11522. No gene is listed for this step.

[Reaction sequence 13 (genes listed for only part of it)]
1) Uroporphyrinogen III => Precorrin 2. Reaction R03194 (LSS_08239), as in step 1 of reaction sequence 9.
2) Precorrin 2 => Precorrin 3A. S-Adenosyl-L-methionine + Precorrin 2 <=> S-Adenosyl-L-homocysteine + Precorrin 3A + H+ (R03948, EC 2.1.1.130). Catalysed by precorrin-2/cobalt-factor-2 C20-methyltransferase: LSS_07169.
3) Precorrin 3A => Precorrin 3B. Reaction R05217. No gene is listed for this step.
4) Precorrin 3B => Precorrin 4. S-Adenosyl-L-methionine + Precorrin 3B <=> S-Adenosyl-L-homocysteine + Precorrin 4 (R05180, EC 2.1.1.131). Catalysed by precorrin-3B C17-methyltransferase / cobalt-factor III methyltransferase: LSS_07159.
5) Precorrin 4 => Precorrin 5. S-Adenosyl-L-methionine + Precorrin 4 <=> S-Adenosyl-L-homocysteine + Precorrin 5 (R05181, EC 2.1.1.133). Catalysed by precorrin-4/cobalt-precorrin-4 C11-methyltransferase: LSS_07154.
6) Precorrin 5 => Precorrin 6X. Reaction R05219. No gene is listed for this step.
7) Precorrin 6X => Precorrin 6Y. Reaction R05150. No gene is listed for this step.
8) Precorrin 6Y => Precorrin 8X. 2 S-Adenosyl-L-methionine + Precorrin 6Y <=> 2 S-Adenosyl-L-homocysteine + Precorrin 8X + CO2 (R05149, EC 2.1.1.132). Catalysed by precorrin-6B C5,15-methyltransferase / cobalt-precorrin-6B C5,C15-methyltransferase: LSS_07174.
9) Precorrin 8X <=> Hydrogenobyrinate (R05177, EC 5.4.99.61). Catalysed by precorrin-8X/cobalt-precorrin-8 methylmutase: LSS_07179.
10) Hydrogenobyrinate => Hydrogenobyrinate a,c diamide. Hydrogenobyrinate + 2 L-Glutamine + 2 ATP + 2 H2O <=> Hydrogenobyrinate a,c diamide + 2 Orthophosphate + 2 L-Glutamate + 2 ADP (R05224, EC 6.3.5.9). Catalysed by cobyrinic acid a,c-diamide synthase: LSS_07144.
11) Hydrogenobyrinate a,c diamide => Cob(II)yrinate a,c diamide. Reaction R05227. No gene is listed for this step.

[Reaction sequence 14]
1) L-Glutamine => Carbamoyl phosphate. 2 ATP + L-Glutamine + HCO3- + H2O <=> 2 ADP + Orthophosphate + L-Glutamate + Carbamoyl phosphate (R00575, EC 6.3.5.5). Catalysed by carbamoyl-phosphate synthase large subunit: carB (LSS_02292); carbamoyl-phosphate synthase small subunit: LSS_03074.
2) Carbamoyl phosphate => N-Carbamoyl-L-aspartate. Carbamoyl phosphate + L-Aspartate <=> Orthophosphate + N-Carbamoyl-L-aspartate (R01397, EC 2.1.3.2). Catalysed by aspartate carbamoyltransferase catalytic subunit: LSS_16036.
3) N-Carbamoyl-L-aspartate => (S)-Dihydroorotate. (S)-Dihydroorotate + H2O <=> N-Carbamoyl-L-aspartate (R01993, EC 3.5.2.3). Catalysed by dihydroorotase: LSS_05131.
4) (S)-Dihydroorotate => Orotate. (S)-Dihydroorotate + Quinone <=> Orotate + Hydroquinone (R01868, EC 1.3.5.2). Catalysed by dihydroorotate dehydrogenase: LSS_05980.
5) Orotate + 5-Phospho-alpha-D-ribose 1-diphosphate => Orotidine 5'-phosphate. Orotidine 5'-phosphate + Diphosphate <=> Orotate + 5-Phospho-alpha-D-ribose 1-diphosphate (R01870, EC 2.4.2.10). Catalysed by orotate phosphoribosyltransferase: LSS_02017.
6) Orotidine 5'-phosphate => UMP. Orotidine 5'-phosphate <=> UMP + CO2 (R00965, EC 4.1.1.23). Catalysed by orotidine-5'-phosphate decarboxylase: LSS_08874.

[Reaction sequence 15 (genes listed for only part of it)]
1) D-Erythrose 4-phosphate <=> 4-Phospho-D-erythronate. Reaction R01825. No gene is listed for this step.
2) 4-Phospho-D-erythronate <=> 2-Oxo-3-hydroxy-4-phosphobutanoate. Reaction R04210. No gene is listed for this step.
3) 2-Oxo-3-hydroxy-4-phosphobutanoate <=> O-Phospho-4-hydroxy-L-threonine. O-Phospho-4-hydroxy-L-threonine + 2-Oxoglutarate <=> 2-Oxo-3-hydroxy-4-phosphobutanoate + L-Glutamate (R05085, EC 2.6.1.52). Catalysed by phosphoserine aminotransferase: LSS_07734.
4) O-Phospho-4-hydroxy-L-threonine => 2-Amino-3-oxo-4-phosphonooxybutyrate. O-Phospho-4-hydroxy-L-threonine + NAD+ <=> 2-Amino-3-oxo-4-phosphonooxybutyrate + NADH + H+ (R05681, EC 1.1.1.262). Catalysed by 4-hydroxythreonine-4-phosphate dehydrogenase: LSS_14189.
5) 2-Amino-3-oxo-4-phosphonooxybutyrate => 3-Amino-2-oxopropyl phosphate. 2-Amino-3-oxo-4-phosphonooxybutyrate <=> 3-Amino-2-oxopropyl phosphate + CO2 (R07406, EC 1.1.1.262). Catalysed by 4-hydroxythreonine-4-phosphate dehydrogenase: LSS_14189.
6) 3-Amino-2-oxopropyl phosphate => Pyridoxine phosphate. 3-Amino-2-oxopropyl phosphate + 1-Deoxy-D-xylulose 5-phosphate <=> Pyridoxine phosphate + Orthophosphate + 2 H2O (R05838, EC 2.6.99.2). Catalysed by pyridoxine 5-phosphate synthase: LSS_02399.
7) Pyridoxine phosphate => Pyridoxal phosphate. Pyridoxine phosphate + Oxygen <=> Hydrogen peroxide + Pyridoxal phosphate (R00278, EC 1.4.3.5). Catalysed by pyridoxamine 5'-phosphate oxidase: LSS_13904.

[Reaction sequence 16 (genes listed for only part of it)]
1) Tetrahydrofolate => 5,10-Methylenetetrahydrofolate. 5,10-Methylenetetrahydrofolate + Glycine + H2O <=> Tetrahydrofolate + L-Serine (R00945, EC 2.1.2.1). Catalysed by glycine hydroxymethyltransferase: glyA (LSS_03399).
2) 5,10-Methylenetetrahydrofolate <=> 5,10-Methenyltetrahydrofolate. 5,10-Methylenetetrahydrofolate + NADP+ <=> 5,10-Methenyltetrahydrofolate + NADPH (R01220, EC 1.5.1.5). Catalysed by methylenetetrahydrofolate dehydrogenase (NADP+) / methenyltetrahydrofolate cyclohydrolase: LSS_18923.
3) 5,10-Methenyltetrahydrofolate <=> 10-Formyltetrahydrofolate. 5,10-Methenyltetrahydrofolate + H2O <=> 10-Formyltetrahydrofolate + H+ (R01655, EC 3.5.4.9). Catalysed by methylenetetrahydrofolate dehydrogenase (NADP+) / methenyltetrahydrofolate cyclohydrolase: LSS_18923.
4) 10-Formyltetrahydrofolate => Tetrahydrofolate. Reaction R00943. No gene is listed for this step.

[Reaction sequence 17 (genes listed for only part of it)]
1) Chorismate => 3-[(1-Carboxyvinyl)oxy]benzoate. Chorismate <=> 3-[(1-Carboxyvinyl)oxy]benzoate + H2O (R10666, EC 4.2.1.151). Catalysed by chorismate dehydratase: LSS_00135.
2) 3-[(1-Carboxyvinyl)oxy]benzoate => 6-Amino-6-deoxyfutalosine. Reaction R10667. No gene is listed for this step.
3) 6-Amino-6-deoxyfutalosine => Dehypoxanthine futalosine. Reaction R10668. No gene is listed for this step.
4) Dehypoxanthine futalosine => Cyclic dehypoxanthine futalosine. Dehypoxanthine futalosine + S-Adenosyl-L-methionine <=> Cyclic dehypoxanthine futalosine + 5'-Deoxyadenosine + L-Methionine (R08588, EC 1.21.98.1). Catalysed by cyclic dehypoxanthinyl futalosine synthase: LSS_01627.
5) Cyclic dehypoxanthine futalosine => 1,4-Dihydroxy-6-naphthoate. Cyclic dehypoxanthine futalosine <=> 1,4-Dihydroxy-6-naphthoate + Glycerone (R08589, EC 4.1.99.29). Catalysed by 5,8-dihydroxy-2-naphthoate synthase: LSS_08614.

[Reaction sequence 18 (genes listed for only part of it)]
1) Glycine + NAD+ => ADP-5-ethyl-4-methylthiazole-2-carboxylate. Reaction R12026. No gene is listed for this step.
2) ADP-5-ethyl-4-methylthiazole-2-carboxylate => 2-(2-Carboxy-4-methylthiazol-5-yl)ethyl phosphate. Reaction R10711. No gene is listed for this step.
3) New starting compound: Aminoimidazole ribotide => 4-Amino-2-methyl-5-(phosphooxymethyl)pyrimidine. Reaction R03472. No gene is listed for this step.
4) 4-Amino-2-methyl-5-(phosphooxymethyl)pyrimidine => 4-Amino-5-hydroxymethyl-2-methylpyrimidine diphosphate. ATP + 4-Amino-2-methyl-5-(phosphooxymethyl)pyrimidine <=> ADP + 4-Amino-5-hydroxymethyl-2-methylpyrimidine diphosphate (R04509, EC 2.7.4.7). Catalysed by hydroxymethylpyrimidine/phosphomethylpyrimidine kinase: LSS_06050.
5) 4-Amino-5-hydroxymethyl-2-methylpyrimidine diphosphate + 2-(2-Carboxy-4-methylthiazol-5-yl)ethyl phosphate => Thiamin monophosphate. 4-Amino-5-hydroxymethyl-2-methylpyrimidine diphosphate + 2-(2-Carboxy-4-methylthiazol-5-yl)ethyl phosphate <=> Thiamin monophosphate + Diphosphate + CO2 (R10712, EC 2.5.1.3). Catalysed by thiamine-phosphate pyrophosphorylase: LSS_12387.
6) Thiamin monophosphate => Thiamin diphosphate. ATP + Thiamin monophosphate <=> ADP + Thiamin diphosphate (R00617, EC 2.7.4.16). Catalysed by thiamine-monophosphate kinase: LSS_00969.

[Further reactions]
3-Ketoglutaryl-[acp] methyl ester => 3-Hydroxyglutaryl-[acp] methyl ester. 3-Ketoglutaryl-[acp] methyl ester + NADPH + H+ <=> 3-Hydroxyglutaryl-[acp] methyl ester + NADP+ (R10116, EC 1.1.1.100). Catalysed by 3-oxoacyl-[acyl-carrier protein] reductase: LSS_00295, LSS_07579, fabG (LSS_12489), LSS_15301, LSS_17040.
3-Ketopimeloyl-[acp] methyl ester => 3-Hydroxypimeloyl-[acp] methyl ester. 3-Ketopimeloyl-[acp] methyl ester + NADPH + H+ <=> 3-Hydroxypimeloyl-[acp] methyl ester + NADP+ (R10120, EC 1.1.1.100). Catalysed by 3-oxoacyl-[acyl-carrier protein] reductase: LSS_00295, LSS_07579, fabG, LSS_15301, LSS_17040.
Demethylmenaquinol => Menaquinol. Demethylmenaquinol + S-Adenosyl-L-methionine <=> Menaquinol + S-Adenosyl-L-homocysteine (R09736, EC 2.1.1.163). Catalysed by demethylmenaquinone methyltransferase / 2-methoxy-6-polyprenyl-1,4-benzoquinol methylase: LSS_07399.
4-Hydroxybenzoate + all-trans-Polyprenyl diphosphate => 4-Hydroxy-3-polyprenylbenzoate. all-trans-Polyprenyl diphosphate + 4-Hydroxybenzoate <=> 4-Hydroxy-3-polyprenylbenzoate + Diphosphate (R05000, EC 2.5.1.39). Catalysed by 4-hydroxybenzoate polyprenyltransferase: ubiA (LSS_16621).
4-Hydroxy-3-polyprenylbenzoate => 2-Polyprenylphenol. 2-Polyprenylphenol + CO2 <=> 4-Hydroxy-3-polyprenylbenzoate (R04985, EC 4.1.1.98). Catalysed by flavin prenyltransferase: LSS_16626.
2-Methoxy-6-all-trans-polyprenyl-1,4-benzoquinol => 5-Methoxy-2-methyl-3-(all-trans-polyprenyl)benzene-1,4-diol. S-Adenosyl-L-methionine + 2-Methoxy-6-all-trans-polyprenyl-1,4-benzoquinol <=> S-Adenosyl-L-homocysteine + 5-Methoxy-2-methyl-3-(all-trans-polyprenyl)benzene-1,4-diol (R09737, EC 2.1.1.201). Catalysed by demethylmenaquinone methyltransferase / 2-methoxy-6-polyprenyl-1,4-benzoquinol methylase: LSS_07399.
2,5-Diamino-6-(5-phospho-D-ribosylamino)pyrimidin-4(3H)-one => 2,5-Diamino-6-(5-phospho-D-ribitylamino)pyrimidin-4(3H)-one. 2,5-Diamino-6-(5-phospho-D-ribosylamino)pyrimidin-4(3H)-one + NADH + H+ <=> 2,5-Diamino-6-(5-phospho-D-ribitylamino)pyrimidin-4(3H)-one + NAD+ (R09375, EC 1.1.1.302). Catalysed by 2,5-diamino-6-(ribosylamino)-4(3H)-pyrimidinone 5'-phosphate reductase: LSS_10208.
2,5-Diamino-6-(5-phospho-D-ribosylamino)pyrimidin-4(3H)-one => 2,5-Diamino-6-(5-phospho-D-ribitylamino)pyrimidin-4(3H)-one. 2,5-Diamino-6-(5-phospho-D-ribosylamino)pyrimidin-4(3H)-one + NADPH + H+ <=> 2,5-Diamino-6-(5-phospho-D-ribitylamino)pyrimidin-4(3H)-one + NADP+ (R09376, EC 1.1.1.302). Catalysed by 2,5-diamino-6-(ribosylamino)-4(3H)-pyrimidinone 5'-phosphate reductase: LSS_10208.
D-Fructose 6-phosphate => D-Mannose 6-phosphate. D-Mannose 6-phosphate <=> D-Fructose 6-phosphate (R00772, EC 5.3.1.8). Catalysed by mannose-6-phosphate isomerase: LSS_07084.
Dihydropteroate => Dihydrofolate. ATP + Dihydropteroate + L-Glutamate <=> ADP + Orthophosphate + Dihydrofolate (R02237, EC 6.3.2.12, 6.3.2.17). Catalysed by dihydrofolate synthase / folylpolyglutamate synthase: LSS_05413.
D-Glucose 1-phosphate => UDP-glucose. UTP + D-Glucose 1-phosphate <=> Diphosphate + UDP-glucose (R00289, EC 2.7.7.9). Catalysed by UTP--glucose-1-phosphate uridylyltransferase: LSS_07534.
UDP-glucose => UDP-glucuronate. UDP-glucose + H2O + 2 NAD+ <=> UDP-glucuronate + 2 NADH + 2 H+ (R00286, EC 1.1.1.22). Catalysed by UDPglucose 6-dehydrogenase: LSS_02839.
3-Aminopropanal => beta-Alanine. 3-Aminopropanal + NAD+ + H2O <=> beta-Alanine + NADH + H+ (R00904, EC 1.2.1.3). Catalysed by aldehyde dehydrogenase (NAD+): LSS_00165.
8-Amino-7-(carboxyamino)nonanoate => Dethiobiotin. 8-Amino-7-(carboxyamino)nonanoate + ATP <=> Dethiobiotin + ADP + Orthophosphate (R12934, EC 6.3.3.3). Catalysed by dethiobiotin synthetase: LSS_09489.
L-Glutamate => gamma-L-Glutamyl-L-cysteine. ATP + L-Glutamate + L-Cysteine <=> ADP + Orthophosphate + gamma-L-Glutamyl-L-cysteine (R00894, EC 6.3.2.2). Catalysed by glutamate---cysteine ligase: LSS_09329.
7,8-Dihydroneopterin 3'-triphosphate => 7,8-Dihydroneopterin. 7,8-Dihydroneopterin 3'-triphosphate + 3 H2O <=> 7,8-Dihydroneopterin + 3 Orthophosphate (R04620, EC 3.1.3.1). Catalysed by alkaline phosphatase D: LSS_20321.
Chorismate => 4-Amino-4-deoxychorismate. Chorismate + L-Glutamine <=> 4-Amino-4-deoxychorismate + L-Glutamate (R01716, EC 2.6.1.85). Catalysed by para-aminobenzoate synthetase / 4-amino-4-deoxychorismate lyase: LSS_18004.
4-Amino-4-deoxychorismate => 4-Aminobenzoate. 4-Amino-4-deoxychorismate <=> 4-Aminobenzoate + Pyruvate (R05553, EC 4.1.3.38). Catalysed by para-aminobenzoate synthetase / 4-amino-4-deoxychorismate lyase: LSS_18004.
Heme => Heme O. Heme + H2O + trans,trans-Farnesyl diphosphate <=> Heme O + Diphosphate (R07411, EC 2.5.1.141). Catalysed by heme o synthase: LSS_08004.
Heme O => Heme A. Heme O + H2O + 2 Acceptor <=> Heme A + 2 Reduced acceptor (R07412, EC 1.17.99.9). Catalysed by heme a synthase: LSS_07999.
GTP => 7,8-Dihydroneopterin 3'-triphosphate. GTP + H2O <=> 7,8-Dihydroneopterin 3'-triphosphate + Formate (R00424, EC 3.5.4.16). Catalysed by GTP cyclohydrolase IA: LSS_05920.
7,8-Dihydroneopterin 3'-triphosphate => 6-Pyruvoyltetrahydropterin. 7,8-Dihydroneopterin 3'-triphosphate <=> 6-Pyruvoyltetrahydropterin + Triphosphate (R04286, EC 4.2.3.12). Catalysed by 6-pyruvoyltetrahydropterin/6-carboxytetrahydropterin synthase: LSS_00840, LSS_10653.
4-Methyl-5-(2-phosphooxyethyl)thiazole + 4-Amino-5-hydroxymethyl-2-methylpyrimidine diphosphate => Thiamin monophosphate. 4-Amino-5-hydroxymethyl-2-methylpyrimidine diphosphate + 4-Methyl-5-(2-phosphooxyethyl)thiazole <=> Diphosphate + Thiamin monophosphate (R03223, EC 2.5.1.3). Catalysed by thiamine-phosphate pyrophosphorylase: LSS_12387.
Tetrahydrofolate <=> THF-L-glutamate. ATP + Tetrahydrofolate + L-Glutamate <=> ADP + Orthophosphate + THF-L-glutamate (R00942, EC 6.3.2.17). Catalysed by dihydrofolate synthase / folylpolyglutamate synthase: LSS_05413.
UDP-glucuronate <=> UDP-D-galacturonate (R01385, EC 5.1.3.6). Catalysed by UDP-glucuronate 4-epimerase: LSS_19393.
4-Amino-5-hydroxymethyl-2-methylpyrimidine => 4-Amino-2-methyl-5-(phosphooxymethyl)pyrimidine. ATP + 4-Amino-5-hydroxymethyl-2-methylpyrimidine <=> ADP + 4-Amino-2-methyl-5-(phosphooxymethyl)pyrimidine (R03471, EC 2.7.1.49). Catalysed by hydroxymethylpyrimidine/phosphomethylpyrimidine kinase: LSS_06050.
5-(2-Hydroxyethyl)-4-methylthiazole => 4-Methyl-5-(2-phosphooxyethyl)thiazole. ATP + 5-(2-Hydroxyethyl)-4-methylthiazole <=> ADP + 4-Methyl-5-(2-phosphooxyethyl)thiazole (R04448, EC 2.7.1.50). Catalysed by hydroxyethylthiazole kinase: LSS_17510.
Enzyme N6-(dihydrolipoyl)lysine <=> Enzyme N6-(lipoyl)lysine. Enzyme N6-(dihydrolipoyl)lysine + NAD+ <=> Enzyme N6-(lipoyl)lysine + NADH + H+ (R07618, EC 1.8.1.4). Catalysed by dihydrolipoyl dehydrogenase: LSS_01767, LSS_03369.
Cob(I)alamin => Cobamide coenzyme. ATP + Cob(I)alamin <=> Triphosphate + Cobamide coenzyme (R01492, EC 2.5.1.17). Catalysed by cob(I)alamin adenosyltransferase: LSS_10818; cob(I)alamin adenosyltransferase: LSS_07149.
L-Cysteine => [Enzyme]-S-sulfanylcysteine. [Enzyme]-cysteine + L-Cysteine <=> [Enzyme]-S-sulfanylcysteine + L-Alanine (R07460, EC 2.8.1.7). Catalysed by cysteine desulfurase: LSS_12789.
Octanoic acid => [Lipoyl-carrier protein E2]-N6-octanoyl-L-lysine. ATP + Octanoic acid + Lipoyl-carrier protein E2 <=> [Lipoyl-carrier protein E2]-N6-octanoyl-L-lysine + AMP + Diphosphate (R12429, EC 6.3.1.20). Catalysed by lipoate---protein ligase: LSS_03404.
THF-polyglutamate <=> THF-polyglutamate. ATP + THF-polyglutamate(n) + L-Glutamate <=> ADP + Orthophosphate + THF-polyglutamate(n+1) (R04241, EC 6.3.2.17). Catalysed by dihydrofolate synthase / folylpolyglutamate synthase: LSS_05413.

[Other genes on the map]
LSS_11230: 2-amino-4-hydroxy-6-hydroxymethyldihydropteridine pyrophosphokinase [K00950; EC 2.7.6.3]

The pathway described above: Biosynthesis of cofactors - Leptospira santarosai
KEGG pathway lst01240
Class: Pathway map

[Modules complete in this genome]
Adenine ribonucleotide biosynthesis, IMP => ADP,ATP (M00049)
Pyrimidine ribonucleotide biosynthesis, UMP => UDP/UTP,CDP/CTP (M00052)
NAD biosynthesis, aspartate => quinolinate => NAD (M00115)
Pantothenate biosynthesis, valine/L-aspartate => pantothenate (M00119)
Coenzyme A biosynthesis, pantothenate => CoA (M00120)
Cobalamin biosynthesis, cobyrinate a,c-diamide => cobalamin (M00122)
Biotin biosynthesis, pimeloyl-ACP/CoA => biotin (M00123)
Lipoic acid biosynthesis, plants and bacteria, octanoyl-ACP => dihydrolipoyl-E2/H (M00881)
